One subsystem of . (ModelSEED/MicrobiomeNotebooks), a genome-scale metabolic model of Bacteroides stercoris ATCC 43183: 17 reactions and 19 genes.
The model file names no subsystems; reactions are grouped by the subsystem or pathway that their identifiers have in BiGG, VMH, KEGG or MetaCyc, so a group may be only a fragment of its pathway.

1. N-acetylmuramate 6-phosphate hydro-lyase (N-acetyl-D-glucosamine 6-phosphate forming), EC 4.2.1.126
   H2O + MurNAc 6-phosphate <-> H+ + D-Lactate + N-Acetyl-D-glucosamine 6-phosphate  (cytosol)
   Genes: PGJOII_04580

2. N-Acetyl-D-glucosamine-6-phosphate amidohydrolase, EC 3.5.1.25
   H2O + N-Acetyl-D-glucosamine 6-phosphate <-> Acetate + D-Glucosamine phosphate  (cytosol)
   Genes: PGJOII_08275 or PGJOII_14090

3. D-glucosamine-6-phosphate aminohydrolase (ketol isomerizing), EC 3.5.99.6
   H2O + D-Glucosamine phosphate -> NH3 + D-fructose-6-phosphate  (cytosol)
   Genes: PGJOII_00130 or PGJOII_08270

4. D-Glucosamine 1-phosphate 1,6-phosphomutase, EC 5.4.2.10
   D-Glucosamine1-phosphate <-> D-Glucosamine phosphate  (cytosol)
   Genes: PGJOII_06590

5. N-Acetyl-D-glucosamine 1-phosphate 1,6-phosphomutase, EC 5.4.2.3
   N-Acetyl-D-glucosamine 6-phosphate -> N-Acetyl-D-glucosamine1-phosphate  (cytosol)

6. UTP:N-acetyl-alpha-D-glucosamine-1-phosphate uridylyltransferase, EC 2.7.7.23
   UTP + N-Acetyl-D-glucosamine1-phosphate -> PPi + UDP-N-acetylglucosamine  (cytosol)

7. UDP-N-acetyl-D-glucosamine 2-epimerase, EC 3.2.1.183, 5.1.3.14
   H2O + UDP-N-acetylglucosamine -> UDP + N-Acetyl-D-mannosamine  (cytosol)
   Genes: PGJOII_13555 or PGJOII_16315

8. N-Acetylneuraminate pyruvate-lyase (N-acetyl-D-mannosamine-forming), EC 2.7.1.59, 4.1.3.3, 4.2.1.66
   Neu5Ac <-> Pyruvate + N-Acetyl-D-mannosamine  (cytosol)
   Genes: PGJOII_08700

9. phosphoenolpyruvate:N-acetyl-D-mannosamine C-(1-carboxyvinyl)transferase (phosphate-hydrolysing, 2-carboxy-2-oxoethyl-forming), EC 2.5.1.56, 4.1.3.19
   H2O + Phosphoenolpyruvate + N-Acetyl-D-mannosamine -> Phosphate + Neu5Ac  (cytosol)
   Genes: PGJOII_03000

10. N-acetyl-D-glucosamine 2-epimerase, EC 2.7.1.59, 5.1.3.8
   N-Acetyl-D-glucosamine <-> N-Acetyl-D-mannosamine  (cytosol)
   Genes: PGJOII_08705

11. UDP-N-acetyl-D-glucosamine 2-epimerase, EC 5.1.3.14
   UDP-N-acetylglucosamine <-> UDP-N-acetyl-D-mannosamine  (cytosol)
   Genes: PGJOII_13555 or PGJOII_16315

12. UDP-N-acetyl-D-mannosamine:NAD+ 1-oxidoreductase, EC 1.1.1.-, 1.1.1.336
   H2O + 2 NAD + UDP-N-acetyl-D-mannosamine <-> 2 NADH + 3 H+ + UDP-N-acetyl-D-mannosaminouronate  (cytosol)
   Genes: PGJOII_16380 or PGJOII_16380

13. Phosphoenolpyruvate:UDP-N-acetyl-D-glucosamine 1-carboxyvinyl-transferase, EC 2.5.1.7
   UDP-N-acetylglucosamine + Phosphoenolpyruvate -> Phosphate + UDP-N-acetylglucosamine enolpyruvate  (cytosol)
   Genes: PGJOII_16750

14. UDP-N-acetylmuramate:NADP+ oxidoreductase, EC 1.1.1.158, 1.3.1.98
   NADP + UDP-MurNAc <-> NADPH + H+ + UDP-N-acetylglucosamine enolpyruvate  (cytosol)
   Genes: PGJOII_09950 or PGJOII_09950

15. UDP-N-acetyl-D-glucosamine:NAD+ 6-oxidoreductase, EC 1.1.1.136
   H2O + 2 NAD + UDP-N-acetylglucosamine <-> 2 NADH + 3 H+ + UDP-N-acetyl-D-glucosaminouronate  (cytosol)
   Genes: PGJOII_12415

16. UDP-N-acetyl-D-glucosamine 4-epimerase, EC 5.1.3.2, 5.1.3.7
   UDP-N-acetylglucosamine -> UDP-N-acetyl-D-galactosamine  (cytosol)

17. chitobiose N-acetylglucosaminohydrolase, EC 3.2.1.52
   H2O + Chitobiose -> 2 N-Acetyl-D-glucosamine  (cytosol)
   Genes: PGJOII_04380 or PGJOII_05195 or PGJOII_05475 or PGJOII_16685

Subsystem: Amino sugar and nucleotide sugar metabolism